One subsystem of SRR9205598.asm1 (Gibbons-Lab/2021_microbiome_course_data), a genome-scale metabolic model of an organism or community that the file does not name: 26 reactions and 14 genes.
The model file names no subsystems; reactions are grouped by the subsystem or pathway that their identifiers have in BiGG, VMH, KEGG or MetaCyc, so a group may be only a fragment of its pathway.

1. Acyl-CoA dehydrogenase (hexanoyl-CoA), EC 1.3.99.3
   Flavin adenine dinucleotide oxidized + Hexanoyl-CoA (n-C6:0CoA) ⇌ Flavin adenine dinucleotide reduced + Trans-Hex-2-enoyl-CoA  (cytosol)
   Genes: k141_106_45

2. 3-hydroxyacyl-CoA dehydratase (3-hydroxyhexanoyl-CoA), EC 4.2.1.17, 4.2.1.74
   (S)-3-Hydroxyhexanoyl-CoA ⇌ H2O + Trans-Hex-2-enoyl-CoA  (cytosol)
   Genes: k141_116_24

3. Acyl-CoA dehydrogenase (octanoyl-CoA), EC 1.3.3.6, 1.3.8.7, 1.3.8.8, 1.3.99.-, 1.3.99.3
   Flavin adenine dinucleotide oxidized + Octanoyl-CoA (n-C8:0CoA) ⇌ Flavin adenine dinucleotide reduced + Trans-Oct-2-enoyl-CoA  (cytosol)
   Genes: k141_106_45

4. 3-hydroxyacyl-CoA dehydratase (3-hydroxyoctanoyl-CoA), EC 4.2.1.17, 4.2.1.74
   (S)-3-Hydroxyoctanoyl-CoA ⇌ H2O + Trans-Oct-2-enoyl-CoA  (cytosol)
   Genes: k141_116_24

5. Acyl-CoA dehydrogenase (decanoyl-CoA), EC 1.3.99.3
   Decanoyl-CoA (n-C10:0CoA) + Flavin adenine dinucleotide oxidized ⇌ Trans-Dec-2-enoyl-CoA + Flavin adenine dinucleotide reduced  (cytosol)
   Genes: k141_106_45

6. 3-hydroxyacyl-CoA dehydratase (3-hydroxydecanoyl-CoA), EC 4.2.1.17, 4.2.1.74
   (S)-3-Hydroxydecanoyl-CoA ⇌ Trans-Dec-2-enoyl-CoA + H2O  (cytosol)
   Genes: k141_116_24

7. Acyl-CoA dehydrogenase (dodecanoyl-CoA), EC 1.3.3.6, 1.3.8.7, 1.3.8.8, 1.3.99.-, 1.3.99.3
   Dodecanoyl-CoA (n-C12:0CoA) + Flavin adenine dinucleotide oxidized ⇌ Trans-Dodec-2-enoyl-CoA + Flavin adenine dinucleotide reduced  (cytosol)
   Genes: k141_106_45

8. 3-hydroxyacyl-CoA dehydratase (3-hydroxydodecanoyl-CoA), EC 4.2.1.17, 4.2.1.74
   (S)-3-Hydroxydodecanoyl-CoA ⇌ Trans-Dodec-2-enoyl-CoA + H2O  (cytosol)
   Genes: k141_116_24

9. Acyl-CoA dehydrogenase (tetradecanoyl-CoA), EC 1.3.3.6, 1.3.8.7, 1.3.8.8, 1.3.8.9, 1.3.99.-, 1.3.99.3
   Flavin adenine dinucleotide oxidized + Tetradecanoyl-CoA (n-C14:0CoA) ⇌ Flavin adenine dinucleotide reduced + Trans-Tetradec-2-enoyl-CoA  (cytosol)
   Genes: k141_106_45

10. 3-cis-2-trans-enoyl-CoA isomerase, EC 5.3.3.8
   Tetradecenoyl-CoA (n-C14:1CoA) ⇌ Trans-Tetradec-2-enoyl-CoA  (cytosol)
   Genes: k141_116_24

11. 3-hydroxyacyl-CoA dehydratase (3-hydroxytetradecanoyl-CoA), EC 4.2.1.17, 4.2.1.74
   (S)-3-Hydroxytetradecanoyl-CoA ⇌ H2O + Trans-Tetradec-2-enoyl-CoA  (cytosol)
   Genes: k141_116_24

12. Acyl-CoA dehydrogenase (octadecanoyl-CoA)
   Flavin adenine dinucleotide oxidized + Stearoyl-CoA (n-C18:0CoA) ⇌ Flavin adenine dinucleotide reduced + Trans-Octadec-2-enoyl-CoA  (cytosol)
   Genes: k141_106_45

13. 3-cis-2-trans-enoyl-CoA isomerase, EC 5.3.3.8
   Octadecenoyl-CoA (n-C18:1CoA) ⇌ Trans-Octadec-2-enoyl-CoA  (cytosol)
   Genes: k141_116_24

14. 3-hydroxyacyl-CoA dehydratase (3-hydroxyoctadecanoyl-CoA), EC 4.2.1.134, 4.2.1.17
   (S)-3-Hydroxyoctadecanoyl-CoA ⇌ H2O + Trans-Octadec-2-enoyl-CoA  (cytosol)
   Genes: k141_116_24

15. 3-cis-2-trans-enoyl-CoA isomerase, EC 5.3.3.8
   Hexadecenoyl-CoA (n-C16:1CoA) ⇌ Trans-Hexadec-2-enoyl-CoA  (cytosol)
   Genes: k141_116_24

16. Acyl-CoA dehydrogenase (hexadecanoyl-CoA), EC 1.3.3.6, 1.3.8.7, 1.3.8.8, 1.3.8.9, 1.3.99.-, 1.3.99.3
   Flavin adenine dinucleotide oxidized + Palmitoyl-CoA (n-C16:0CoA) ⇌ Flavin adenine dinucleotide reduced + Trans-Hexadec-2-enoyl-CoA  (cytosol)
   Genes: k141_106_45

17. 3-hydroxyacyl-CoA dehydratase (3-hydroxyhexadecanoyl-CoA), EC 4.2.1.17, 4.2.1.74
   (S)-3-Hydroxyhexadecanoyl-CoA ⇌ H2O + Trans-Hexadec-2-enoyl-CoA  (cytosol)
   Genes: k141_116_24

18. 3-hydroxyacyl-CoA dehydratase (3-hydroxybutanoyl-CoA), EC 4.2.1.150, 4.2.1.17, 4.2.1.55
   (S)-3-Hydroxybutanoyl-CoA ⇌ Crotonoyl-CoA + H2O  (cytosol)
   Genes: k141_116_24

19. Acyl-CoA dehydrogenase (butanoyl-CoA)
   Crotonoyl-CoA + Flavin adenine dinucleotide reduced → Butanoyl-CoA + Flavin adenine dinucleotide oxidized  (cytosol)
   Genes: k141_106_43 or k141_106_44 or k141_106_45

20. Acetyl-CoA C-acyltransferase (butanoyl-CoA) (r), EC 2.3.1.16, 2.3.1.9
   Acetyl-CoA + Butanoyl-CoA ⇌ 3-Oxohexanoyl-CoA + Coenzyme A  (cytosol)

21. Acyl-CoA dehydrogenase (butanoyl-CoA), EC 1.3.3.6, 1.3.8.1, 1.3.8.7, 1.3.99.-, 1.3.99.3
   Butanoyl-CoA + Flavin adenine dinucleotide oxidized → Crotonoyl-CoA + Flavin adenine dinucleotide reduced  (cytosol)
   Genes: k141_106_45

22. 3-hydroxyacyl-CoA dehydrogenase (3-oxooctadecanoyl-CoA), EC 1.1.1.35
   (S)-3-Hydroxyoctadecanoyl-CoA + Nicotinamide adenine dinucleotide → 3-Oxooctadecanoyl-CoA + H+ + Nicotinamide adenine dinucleotide - reduced  (cytosol)
   Genes: k141_116_24

23. Acetyl-CoA acyltransferase (hexadecanoyl-CoA), (r)
   3-Oxooctadecanoyl-CoA + Coenzyme A ⇌ Acetyl-CoA + Palmitoyl-CoA (n-C16:0CoA)  (cytosol)

24. Acetyl-CoA carboxylase, EC 6.4.1.2
   Acetyl-CoA + ATP + Bicarbonate → ADP + H+ + Malonyl CoA + Phosphate  (cytosol)
   Genes: k141_117_27 or k141_117_28 or k141_127_15 or k141_160_13 or (k141_117_26 and k141_127_15) or (k141_117_27 and k141_33_18) or (k141_127_15 and k141_127_17) or (k141_127_15 and k141_162_3) or (k141_127_15 and k141_33_18) or (k141_127_15 and k141_127_17 and k141_162_3)

25. Malonyl-CoA-ACP transacylase, EC 2.3.1.-, 2.3.1.0, 2.3.1.39, 2.3.1.85, 2.3.1.86
   Acyl carrier protein + Malonyl CoA ⇌ Coenzyme A + Malonyl-[acyl-carrier protein]  (cytosol)
   Genes: k141_114_23 or (k141_114_23 and k141_86_26)

26. 3-hydroxyacyl-CoA dehydratase (3-hydroxypentanoyl-CoA)
   3-Hydroxypentoyl-CoA ⇌ H2O + Pent-2-enoyl-CoA  (cytosol)
   Genes: k141_116_24

Genes: k141_117_27, k141_117_28, k141_127_15, k141_160_13, k141_117_26, k141_33_18, k141_127_17, k141_162_3, k141_106_45, k141_106_43, k141_106_44, k141_116_24, k141_114_23, k141_86_26

Subsystem: Membrane Lipid Metabolism